Secondary transporters in an organism or community that the file does not name
Subsystem of 1174 (emmaatlls/git_repository_emma), a genome-scale metabolic model of an organism or community that the file does not name. It holds 6 reactions and 3 genes.
The model file names no subsystems; reactions are grouped by the subsystem or pathway that their identifiers have in BiGG, VMH, KEGG or MetaCyc, so a group may be only a fragment of its pathway.

1. CELBt2
   Cellobiose [extracellular space] + H+ [extracellular space] => Cellobiose [cytosol] + H+ [cytosol]
   Genes: CMLODL_05183

2. GALt2_3
   Beta D-Galactose [extracellular space] + H+ [extracellular space] => Beta D-Galactose [cytosol] + H+ [cytosol]
   Genes: CMLODL_05183

3. GLCAt2
   Alpha D-glucose [extracellular space] + H+ [extracellular space] => Alpha D-glucose [cytosol] + H+ [cytosol]
   Genes: CMLODL_05183

4. MALt3r
   H+ [extracellular space] + L-Malate [cytosol] => H+ [cytosol] + L-Malate [extracellular space]
   Genes: CMLODL_01461

5. D sorbitol transport in via proton symport
   H+ [extracellular space] + D-Sorbitol [extracellular space] => H+ [cytosol] + D-Sorbitol [cytosol]
   Genes: CMLODL_05183

6. Major Facilitator(MFS) TCDB:2.A.1.14.6
   Sodium [extracellular space] + Phosphate [extracellular space] => Sodium [cytosol] + Phosphate [cytosol]
   Genes: CMLODL_02474

Genes: CMLODL_05183, CMLODL_01461, CMLODL_02474